Others in Salmonella enterica subsp enterica serovar Enteritidis str 607308 16
Subsystem of AGORA2 Salmonella enterica subsp enterica serovar Enteritidis str 607308 16, a genome-scale metabolic model of Salmonella enterica subsp enterica serovar Enteritidis str 607308 16, version 2.01. It holds 5 reactions and 6 genes.

- L-Carnitinyl-CoA <-> crotonobetainyl-CoA + H2O in the cytosol. Carnityl-CoA dehydratse (EC 4.2.1.149), encoded by SEEE0816_RS32030.
- 2,3-Dihydroxybenzoate + ATP + H+ -> (2,3-Dihydroxybenzoyl)adenylate + Diphosphate in the cytosol. 2,3-dihydroxybenzoate adenylate synthase (EC 2.7.7.58), encoded by SEEE0816_RS35100.
- NADP+ + Protein dithiol <-> H+ + NADPH + Protein disulfide in the cytosol. NADPH protein-disulfide oxidoreductase, encoded by SEEE0816_RS30860.
- Ubiquinone-8 + Tricarballylate -> cis-Aconitate + Ubiquinol-8 in the cytosol. Tricarballylate oxidase, encoded by SEEE0816_RS43560 and SEEE0816_RS43565.
- H2O + Peptide-L-methionine + Oxidized thioredoxin <-> Peptide-L-methionine (R)-S-oxide + Reduced thioredoxin in the cytosol. Peptide-methionine thioredoxin-disulfide S-oxidoreductase, encoded by SEEE0816_RS33250.